One subsystem of KBase model GCF_000970305.1, a genome-scale metabolic model of Methanosarcina barkeri 3: 11 reactions and 9 genes.
The model file names no subsystems; reactions are grouped by the subsystem or pathway that their identifiers have in BiGG, VMH, KEGG or MetaCyc, so a group may be only a fragment of its pathway.

- H2O + Nicotinamide ribonucleotide => Phosphate + N-Ribosylnicotinamide in the cytosol. Nicotinamide ribonucleotide phosphohydrolase (EC 3.1.3.5), encoded by MSBR3_RS15815.
- NAD + L-Aspartate => NADH + 2 H+ + Iminoaspartate in the cytosol. L-aspartate:NAD+ oxidoreductase (deaminating) (EC 1.4.1.21), encoded by MSBR3_RS08540.
- Glycerone-phosphate + Iminoaspartate => 2 H2O + Phosphate + Quinolinate in the cytosol. glycerone phosphate:iminosuccinate alkyltransferase (cyclizing) (EC 2.5.1.72), encoded by nadA and nadA.
- H+ + PRPP + Quinolinate => CO2 + PPi + Nicotinate ribonucleotide in the cytosol. Nicotinate-nucleotide:pyrophosphate phosphoribosyltransferase (carboxylating) (EC 2.4.2.19), encoded by nadC.
- H2O + Nicotinate ribonucleotide => Phosphate + Nicotinate D-ribonucleoside in the cytosol. Nicotinate D-ribonucleotide phosphohydrolase (EC 3.1.3.5), encoded by MSBR3_RS15815.
- PPi + Nicotinate ribonucleotide <=> PRPP + Niacin in the cytosol. Nicotinate D-ribonucleotide:diphosphate phosphoribosyltransferase (EC 2.4.2.11), encoded by pncB.
- ATP + Nicotinate ribonucleotide => PPi + Deamido-NAD in the cytosol. ATP:nicotinamide-nucleotide adenylyltransferase (EC 2.7.7.1, 2.7.7.18), no gene assigned.
- ATP + NH3 + Deamido-NAD => NAD + PPi + AMP + 2 H+ in the cytosol. deamido-NAD+:ammonia ligase (AMP-forming) (EC 6.3.1.5, 6.3.5.1), encoded by MSBR3_RS07995 and nadE.
- ATP + Nicotinamide ribonucleotide <=> NAD + PPi in the cytosol. ATP:nicotinamide-nucleotide adenylyltransferase (EC 2.7.7.1, 2.7.7.18), encoded by MSBR3_RS14950.
- NADP + L-Aspartate => NADPH + 2 H+ + Iminoaspartate in the cytosol. L-aspartate:NADP+ oxidoreductase (deaminating) (EC 1.4.1.21), encoded by MSBR3_RS08540.
- ATP + NAD <=> NADP + ADP + H+ in the cytosol. ATP:NAD+ 2'-phosphotransferase (EC 2.7.1.23), encoded by MSBR3_RS05685.

Subsystem: Nicotinate and nicotinamide metabolism